AGORA2 Bradyrhizobium yuanmingense CCBAU 25021: Glycolysis/gluconeogenesis
Organism: Bradyrhizobium yuanmingense CCBAU 25021
27 reactions and 39 genes.

- Ethanol + NAD+ <-> Acetaldehyde + H+ + NADH in the cytosol. alcohol dehydrogenase (ethanol) (EC 1.1.1.1, 1.1.1.71), encoded by IC68_RS25225 or IC68_RS18570 or IC68_RS01890 or IC68_RS06610 or IC68_RS22400 or IC68_RS20680.
- Acetaldehyde + H2O + NAD+ -> Acetate + 2 H+ + NADH in the cytosol. Aldehyde Dehydrogenase (Acetaldehyde, NAD) (EC 1.2.1.3, 1.2.1.5), encoded by IC68_RS27375 or IC68_RS15865 or IC68_RS02140 or IC68_RS18375 or IC68_RS15820.
- Acetate + ATP + CoA -> Acetyl-CoA + AMP + Diphosphate in the cytosol. Acetyl Coenzyme A Synthetase (EC 6.2.1.1), encoded by IC68_RS12195 or IC68_RS05965 or IC68_RS02455 or IC68_RS32790.
- S-Acetyldihydrolipoamide + CoA <-> Acetyl-CoA + dihydrolipoamide in the cytosol. pyruvate dehydrogenase (dihydrolipoamide) reversible (EC 2.3.1.12), encoded by IC68_RS35465.
- dihydrolipoamide + NAD+ -> H+ + lipoamide + NADH in the cytosol. pyruvate dehydrogenase (dihydrolipoamide dehydrogenase) (EC 1.8.1.4), encoded by IC68_RS13640 or IC68_RS35470.
- D-Glyceraldehyde + H2O + NAD+ -> D-glycerate + 2 H+ + NADH in the cytosol. aldehyde dehydrogenase D glyceraldehyde NAD, encoded by IC68_RS27375 or IC68_RS15865 or IC68_RS02140 or IC68_RS15820 or IC68_RS18375.
- D-Glycerate 2-phosphate <-> H2O + Phosphoenolpyruvate in the cytosol. Enolase (EC 4.2.1.11), encoded by IC68_RS15895.
- ADP + H+ + Phosphoenolpyruvate -> ATP + Pyruvate in the cytosol. Pyruvate Kinase (EC 2.7.1.40), encoded by IC68_RS04300.
- L-lactate + NAD+ <-> H+ + NADH + Pyruvate in the cytosol. L-Lactate Dehydrogenase (EC 1.1.1.27), encoded by IC68_RS33930 or IC68_RS16005.
- ATP + phosphate + Pyruvate -> AMP + H+ + Phosphoenolpyruvate + Diphosphate in the cytosol. Pyruvate,phosphate dikinase. (EC 2.7.9.1), encoded by IC68_RS14920.
- D-Fructose 1,6-bisphosphate <-> Dihydroxyacetone phosphate + Glyceraldehyde 3-phosphate in the cytosol. Fructose-Bisphosphate Aldolase (EC 4.1.2.13), encoded by (IC68_RS03785 or IC68_RS32095) or IC68_RS03780.
- Dihydroxyacetone phosphate <-> Glyceraldehyde 3-phosphate in the cytosol. Triose-Phosphate Isomerase (EC 5.3.1.1), encoded by IC68_RS15970.
- Glyceraldehyde 3-phosphate + NAD+ + phosphate <-> 3-Phospho-D-glyceroyl phosphate + H+ + NADH in the cytosol. Glyceraldehyde-3-Phosphate Dehydrogenase (EC 1.2.1.12, 1.2.1.59), encoded by IC68_RS03795.
- 3-Phospho-D-glyceroyl phosphate + H2O -> 3-Phospho-D-glycerate + H+ + phosphate in the cytosol. Acylphosphatase (EC 3.6.1.7), encoded by IC68_RS30065.
- 3-Phospho-D-glycerate + ATP <-> 3-Phospho-D-glyceroyl phosphate + ADP in the cytosol. Phosphoglycerate Kinase (EC 2.7.2.3), encoded by IC68_RS03790.
- Glyceraldehyde 3-phosphate + NADP+ + phosphate <-> 3-Phospho-D-glyceroyl phosphate + H+ + NADPH in the cytosol. D-Glyceraldehyde-3-phosphate:NADP+ oxidoreductase(phosphorylating) (EC 1.2.1.13, 1.2.1.59), encoded by IC68_RS03795.
- D-Glycerate 2-phosphate <-> 3-Phospho-D-glycerate in the cytosol. Phosphoglycerate Mutase (EC 5.4.2.1, 5.4.2.11, 5.4.2.12), encoded by IC68_RS12735.
- D-Fructose 1,6-bisphosphate + H2O -> D-Fructose 6-phosphate + phosphate in the cytosol. Fructose-Bisphosphatase (EC 3.1.3.11), encoded by IC68_RS07805 or IC68_RS32110.
- beta-D-glucose 6-phosphate <-> D-Fructose 6-phosphate in the cytosol. beta-D-Glucose 6-phosphate ketol-isomerase (EC 5.3.1.9), encoded by IC68_RS23305.
- D-Glucose 6-phosphate <-> D-Fructose 6-phosphate in the cytosol. Glucose-6-Phosphate Isomerase (EC 5.3.1.9), encoded by IC68_RS23305.
- beta D-glucose <-> D-glucose in the cytosol. aldose 1-epimerase (glucose), reversible (EC 5.1.3.3), encoded by IC68_RS09690.
- ATP + D-glucose -> ADP + D-Glucose 6-phosphate + H+ in the cytosol. Hexokinase (D-Glucose:ATP) (EC 2.7.1.1, 2.7.1.2), encoded by IC68_RS27020.
- D-Glucose 6-phosphate <-> beta-D-glucose 6-phosphate in the cytosol. alpha-D-Glucose 6-phosphate ketol-isomerase (EC 5.3.1.9), encoded by IC68_RS23305.
- beta D-Glucose 1-phosphate <-> beta-D-glucose 6-phosphate in the cytosol. phosphoglucomutase (EC 5.4.2.2), encoded by IC68_RS14370.
- D-Glucose 1-phosphate <-> D-Glucose 6-phosphate in the cytosol. Phosphoglucomutase (EC 5.4.2.2, 5.4.2.5, 5.4.2.8), encoded by IC68_RS14140.
- ATP + D-Glucose 1-phosphate + H+ -> ADP alpha-D-glucoside(2-) + Diphosphate in the cytosol. glucose-1-phosphate adenylyltransferase (EC 2.7.7.27), encoded by unknown gene and IC68_RS15485.
- ATP + beta D-glucose -> ADP + beta-D-glucose 6-phosphate + H+ in the cytosol. ATPD-glucose 6-phosphotransferase (EC 2.7.1.1), encoded by IC68_RS27020.

Genes: IC68_RS12195, IC68_RS05965, IC68_RS02455, IC68_RS32790, IC68_RS30065, IC68_RS25225, IC68_RS18570, IC68_RS01890, IC68_RS06610, IC68_RS22400, IC68_RS20680, IC68_RS27375, IC68_RS15865, IC68_RS02140, IC68_RS18375, IC68_RS15820, IC68_RS15895, IC68_RS03785, IC68_RS32095, IC68_RS03780, IC68_RS07805, IC68_RS32110, IC68_RS23305, IC68_RS09690, IC68_RS03795, IC68_RS15485, IC68_RS27020, IC68_RS33930, IC68_RS16005, IC68_RS35465, IC68_RS13640, IC68_RS35470, IC68_RS03790, IC68_RS12735, IC68_RS14140, IC68_RS14370, IC68_RS14920, IC68_RS04300, IC68_RS15970